Cardiolipin Biosynthesis CL(i-12:0/a-15:0/i-15:0/a-25:0) (SMP0049934, PW050842)

Organism: Homo sapiens
Category: Disease

Description
Cardiolipin (CL) is an important component of the inner mitochondrial membrane where it constitutes about 20% of the total lipid composition. It is essential for the optimal function of numerous enzymes that are involved in mitochondrial energy metabolism. (Wikipedia) Cardiolipin biosynthesis occurs mainly in the mitochondria, but there also exists an alternative synthesis route for CDP-diacylglycerol that takes place in the endoplasmic reticulum. This second route may supplement this pathway. All membrane-localized enzymes are coloured dark green in the image. First, dihydroxyacetone phosphate (or glycerone phosphate) from glycolysis is used by the cytosolic enzyme glycerol-3-phosphate dehydrogenase [NAD(+)] to synthesize sn-glycerol 3-phosphate. Second, the mitochondrial outer membrane enzyme glycerol-3-phosphate acyltransferase esterifies an acyl-group to the sn-1 position of sn-glycerol 3-phosphate to form 1-acyl-sn-glycerol 3-phosphate (lysophosphatidic acid or LPA). Third, the enzyme 1-acyl-sn-glycerol-3-phosphate acyltransferase converts LPA into phosphatidic acid (PA or 1,2-diacyl-sn-glycerol 3-phosphate) by esterifying an acyl-group to the sn-2 position of the glycerol backbone. PA is then transferred to the inner mitochondrial membrane to continue cardiolipin synthesis. Fourth, magnesium-dependent phosphatidate cytidylyltransferase catalyzes the conversion of PA into CDP-diacylglycerol. Fifth, CDP-diacylglycerol--glycerol-3-phosphate 3-phosphatidyltransferase synthesizes phosphatidylglycerophosphate (PGP). Sixth, phosphatidylglycerophosphatase and protein-tyrosine phosphatase dephosphorylates PGP to form phosphatidylglycerol (PG). Last, cardiolipin synthase catalyzes the synthesis of cardiolipin by transferring a phosphatidyl group from a second CDP-diacylglycerol to PG. It requires a divalent metal cation cofactor. Newly synthesized cardiolipins undergo remodeling, a process carried out by the enzyme tafazzin. A mutated tafazzin gene disrupts this post-synthetic remodeling and causes Barth syndrome (BTHS), an X-linked human disease (PMID: 16973164). BTHS patients seem to lack acyl specificity and consequently, many potential cardiolipin species can exist (PMID: 16226238).

Steps
1. NADH + Dihydroxyacetone phosphate + Hydrogen Ion => NAD + Glycerol 3-phosphate; catalysed by Glycerol-3-phosphate dehydrogenase [NAD(+)], cytoplasmic (GPD1)
2. Isododecanoyl-CoA + Glycerol 3-phosphate => Coenzyme A + LPA(i-12:0/0:0); catalysed by Glycerol-3-phosphate acyltransferase 1, mitochondrial (GPAM)
3. LPA(i-12:0/0:0) + Anteisopentadecanoyl-CoA => Coenzyme A + PA(i-12:0/a-15:0); catalysed by 1-acyl-sn-glycerol-3-phosphate acyltransferase epsilon (AGPAT5)
4. Cytidine triphosphate + PA(i-12:0/a-15:0) => CDP-DG(i-12:0/a-15:0) + Pyrophosphate; catalysed by Phosphatidate cytidylyltransferase 2 (CDS2); EC 2.7.7.41
5. CDP-DG(i-12:0/a-15:0) + Glycerol 3-phosphate => Cytidine monophosphate + PGP(i-12:0/a-15:0); catalysed by CDP-diacylglycerol--glycerol-3-phosphate 3-phosphatidyltransferase, mitochondrial (PGS1); EC 2.7.8.5
6. Water + PGP(i-12:0/a-15:0) => PG(i-12:0/a-15:0) + Phosphate; catalysed by Phosphatidylglycerophosphatase and protein-tyrosine phosphatase 1 (PTPMT1)
7. CDP-DG(i-15:0/a-25:0) + PG(i-12:0/a-15:0) => Cytidine monophosphate + CL(i-12:0/a-15:0/i-15:0/a-25:0); catalysed by Cardiolipin synthase (CRLS1)

Linked pathways
Glycolysis via Dihydroxyacetone phosphate

Proteins
Phosphatidate cytidylyltransferase 2 (CDS2, O95674); Cardiolipin synthase (CRLS1, Q9UJA2); CDP-diacylglycerol--glycerol-3-phosphate 3-phosphatidyltransferase, mitochondrial (PGS1, Q32NB8); Glycerol-3-phosphate acyltransferase 1, mitochondrial (GPAM, Q9HCL2); Glycerol-3-phosphate dehydrogenase [NAD(+)], cytoplasmic (GPD1, P21695); Phosphatidylglycerophosphatase and protein-tyrosine phosphatase 1 (PTPMT1, Q8WUK0); 1-acyl-sn-glycerol-3-phosphate acyltransferase epsilon (AGPAT5, Q9NUQ2)

Metabolites
Anteisopentadecanoyl-CoA; CDP-DG(i-12:0/a-15:0); CDP-DG(i-15:0/a-25:0); CL(i-12:0/a-15:0/i-15:0/a-25:0); Coenzyme A; Cytidine monophosphate; Cytidine triphosphate; Dihydroxyacetone phosphate; Glycerol 3-phosphate; Hydrogen Ion; Isododecanoyl-CoA; LPA(i-12:0/0:0); NAD; NADH; PA(i-12:0/a-15:0); PG(i-12:0/a-15:0); PGP(i-12:0/a-15:0); Phosphate; Pyrophosphate; Water

References
PMID 16678169, PMID 21173190, PMID 22409430, PMID 18238778, PMID 16460752, PMID 24549054, PMID 7772607, PMID 14702039, PMID 17974005